Generated by homology with MetaCyc database (JunGeng/Microbiota-D3): bile acids degradation
Organism: Intestinibacter bartlettii DSM 16795
5 reactions and 3 genes.

1. glycocholate hydrolase, EC 3.5.1.24
   glycocholate + H2O => cholate + glycine  (system)
   Genes: bsh

2. 12alpha-hydroxy-3-oxochol-4,6-dien-24-oyl-CoA 6-reductase, EC 1.3.1.114
   12alpha-hydroxy-3-oxochol-4,6-dien-24-oyl-CoA + NADH + H+ => 12alpha-hydroxy-3-oxochol-4-en-24-oyl-CoA + NAD+  (system)
   Genes: NQ514_RS08025 or NQ514_RS10995

3. 12alpha-hydroxy-3-oxochol-4-en-24-oyl-CoA 4-reductase, EC 1.3.1.114
   12alpha-hydroxy-3-oxochol-4-en-24-oyl-CoA + NADH + H+ => 12alpha-hydroxy-3-oxocholan-24-oyl-CoA + NAD+  (system)
   Genes: NQ514_RS08025 or NQ514_RS10995

4. 3-oxochol-4,6-dien-24-oyl-CoA 6-reductase, EC 1.3.1.114
   3-oxochol-4,6-dien-24-oyl-CoA + NADH + H+ => 3-oxochol-4-en-24-oyl-CoA + NAD+  (system)
   Genes: NQ514_RS08025 or NQ514_RS10995

5. 3-oxochol-4-en-24-oyl-CoA 4-reductase, EC 1.3.1.114
   3-oxochol-4-en-24-oyl-CoA + NADH + H+ => 3-oxocholan-24-oyl-CoA + NAD+  (system)
   Genes: NQ514_RS08025 or NQ514_RS10995